One subsystem of GCA_000828055.2 (dienerlab/2026_strain_course), a genome-scale metabolic model of an organism or community that the file does not name: 6 reactions and 13 genes.

1. N2-Acetyl-L-ornithine amidohydrolase, EC 3.5.1.16
   H2O + N-Acetylornithine <-> Acetate + Ornithine  (cytosol)
   Genes: CP010523_2_2796 or CP010523_2_4968
   KEGG R00669; MetaNetX MNXR95377

2. N-acetyl-L-citrulline amidohydrolase, EC 3.5.1.16
   H2O + N-Acetyl-L-citrulline <-> Acetate + Citrulline  (cytosol)
   Genes: CP010523_2_2796 or CP010523_2_4968

3. N2-Acetyl-L-ornithine:2-oxoglutarate aminotransferase, EC 2.6.1.11
   2-Oxoglutarate + N-Acetylornithine <-> L-Glutamate + 2-Acetamido-5-oxopentanoate  (cytosol)
   Genes: CP010523_2_2413 or CP010523_2_2759 or CP010523_2_3057 or CP010523_2_3099 or CP010523_2_365 or CP010523_2_3795 or CP010523_2_4124
   KEGG R02283; MetaNetX MNXR95388

4. Acetyl-CoA:L-glutamate N-acetyltransferase, EC 2.3.1.1
   L-Glutamate + Acetyl-CoA -> H+ + CoA + N-Acetyl-L-glutamate  (cytosol)
   Genes: CP010523_2_4965 or CP010523_2_885
   KEGG R00259; MetaNetX MNXR95259

5. ATP:N-acetyl-L-glutamate 5-phosphotransferase, EC 2.7.2.8
   ATP + N-Acetyl-L-glutamate <-> ADP + n-acetylglutamyl-phosphate  (cytosol)
   Genes: CP010523_2_4966
   KEGG R02649; MetaNetX MNXR95256

6. N-acetyl-L-glutamate-5-semialdehyde:NADP+ 5-oxidoreductase (phosphrylating), EC 1.2.1.38
   Phosphate + NADP + 2-Acetamido-5-oxopentanoate <-> H+ + NADPH + n-acetylglutamyl-phosphate  (cytosol)
   Genes: CP010523_2_4967
   KEGG R03443; MetaNetX MNXR95530

Subsystem: L-ornithine biosynthesis I